Synthesis and degradation of ketone bodies in an organism or community that the file does not name
Subsystem of complete metabolite info (LewisLabUCSD/celegans_reconciliation), a genome-scale metabolic model of an organism or community that the file does not name. It holds 3 reactions and 3 genes.

1. (S)-3-hydroxy-3-methylglutaryl-CoA acetoacetate-lyase (acetyl-CoA-forming) (RM01360)
   3 Hydroxy L kynurenine [nucleus] → Acetoacetate [mitochondrion] + Acetyl-CoA [mitochondrion]
   Genes: Y71G12B_DOT_10

2. succinyl-CoA:acetoacetate CoA-transferase (RM00410)
   Acetoacetate [mitochondrion] + stearoyl_acps [cytosol] ⇌ Stearoyl-CoA (n-C18:0CoA) [nucleus] + Acetoacetyl-CoA [mitochondrion]
   Genes: C05C10.3

3. acetyl-CoA:acetoacetyl-CoA C-acetyltransferase (thioester-hydrolysing, carboxymethyl-forming) (RC01978)
   h_i [cytosol] + Acetyl-CoA [cytosol] + Acetoacetyl-CoA [cytosol] → Guanine [mitochondrion] + CO2 [nucleus] + 3 Hydroxy L kynurenine [mitochondrion]
   Genes: hmgs-1